Pentose phosphate pathway in an organism or community that the file does not name
Subsystem of Model Exported from COBRA Toolbox (emilpaulitz/PCM), a genome-scale metabolic model of an organism or community that the file does not name. It holds 8 reactions and 4 genes.

- H2O, water + Glucono-delta-lactone-6-phosphate → H+, proton + 6-Phospho-D-gluconate in the chloroplast. 6-Phosphogluconolactonase (EC 3.1.1.31), encoded by ATBla_1_5G31270.
- Adenosine 5-triphosphate + H+, proton + D-Fructose 6-phosphate → Adenosine 5-diphosphate + Fructose 1,6-bisphosphate in the chloroplast. ATP:D-fructose-6-phosphate 1-phosphotransferase (EC 2.7.1.11), encoded by ATBla_1_2G22350 or ATBla_1_5G60310.
- alpha-D-Ribose 1-phosphate ⇌ 2 H+, proton + D-Ribose 5-phosphate in the chloroplast. D-Ribose 1,5-phosphomutase (EC 5.4.2.2), encoded by At5g51820.
- H2O, water + NADP+ + Glyceraldehyde 3-phosphate → NADPH + 2 H+, proton + 3-Phosphoglycerate in the chloroplast. D-glyceraldehyde 3-phosphate:NADP+ oxidoreductase (EC 1.2.1.9, 1.2.1.90), no gene assigned. Imported from aragem model, gpr from Uniprot
- NAD+ + beta-D-Glucose → NADH + H+, proton + D-Glucono-1,5-lactone in the chloroplast. beta-D-glucose:NAD+ 1-oxoreductase (EC 1.1.1.47), no gene assigned. Evidence and GPR from Uniprot or BRENDA
- H2O, water + D-Glucono-1,5-lactone → D-Gluconic acid in the chloroplast. D-glucono-1,5-lactone lactonohydrolase (EC 3.1.1.17), no gene assigned. Evidence and GPR from Uniprot or BRENDA
- Adenosine 5-triphosphate + D-Gluconic acid → Adenosine 5-diphosphate + 2 H+, proton + 6-Phospho-D-gluconate in the chloroplast. ATP:D-gluconate 6-phosphotransferase (EC 2.7.1.12), no gene assigned. Evidence and GPR from Uniprot or BRENDA
- NADP+ + beta-D-Glucose → NADPH + H+, proton + D-Glucono-1,5-lactone in the chloroplast. beta-D-glucose:NADP+ 1-oxoreductase (EC 1.1.1.47), no gene assigned. Evidence and GPR from Uniprot or BRENDA

Genes: ATBla_1_2G22350, ATBla_1_5G60310, ATBla_1_5G31270, At5g51820